# Biosynthesis of cofactors - Dermochelys coriacea (leatherback sea turtle)
KEGG pathway dcc01240
Organism: Dermochelys coriacea (leatherback sea turtle) (Eukaryotes > Animals > Reptiles > Testudines)
Projected from a reference pathway through KEGG orthologs, so not all of it need apply to this organism.
Class: Pathway map

NAD biosynthesis, tryptophan => quinolinate => NAD (module M00912, complete in this genome):
(1) L-Tryptophan => L-Formylkynurenine. L-Tryptophan + Oxygen <=> L-Formylkynurenine (R00678, EC 1.13.11.11, 1.13.11.52). Catalysed by tryptophan 2,3-dioxygenase: TDO2 (119854835); indoleamine 2,3-dioxygenase: IDO2 (119848555), IDO1 (119848556).
(2) L-Formylkynurenine => L-Kynurenine. L-Formylkynurenine + H2O <=> Formate + L-Kynurenine (R01959, EC 3.5.1.9). Catalysed by arylformamidase: AFMID (119842982).
(3) L-Kynurenine => 3-Hydroxy-L-kynurenine. L-Kynurenine + Oxygen + NADPH + H+ <=> 3-Hydroxy-L-kynurenine + NADP+ + H2O (R01960, EC 1.14.13.9). Catalysed by kynurenine 3-monooxygenase: KMO (119863441).
(4) 3-Hydroxy-L-kynurenine => 3-Hydroxyanthranilate. 3-Hydroxy-L-kynurenine + H2O <=> 3-Hydroxyanthranilate + L-Alanine (R02668, EC 3.7.1.3). Catalysed by kynureninase: KYNU (119863394).
(5) 3-Hydroxyanthranilate => 2-Amino-3-carboxymuconate semialdehyde. 3-Hydroxyanthranilate + Oxygen <=> 2-Amino-3-carboxymuconate semialdehyde (R02665, EC 1.13.11.6). Catalysed by 3-hydroxyanthranilate 3,4-dioxygenase: HAAO (119853330).
(6) 2-Amino-3-carboxymuconate semialdehyde => Quinolinate. Quinolinate + H2O <=> 2-Amino-3-carboxymuconate semialdehyde (R04293). Non-enzymatic.
(7) Quinolinate => Nicotinate D-ribonucleotide. Nicotinate D-ribonucleotide + Diphosphate + CO2 <=> Quinolinate + 5-Phospho-alpha-D-ribose 1-diphosphate (R03348, EC 2.4.2.19). Catalysed by nicotinate-nucleotide pyrophosphorylase (carboxylating): QPRT (119856762).
(8) Nicotinate D-ribonucleotide => Deamino-NAD+. ATP + Nicotinate D-ribonucleotide <=> Diphosphate + Deamino-NAD+ (R03005, EC 2.7.7.1, 2.7.7.18). Catalysed by nicotinamide mononucleotide adenylyltransferase: NMNAT1 (119845207), NMNAT2 (119859628), NMNAT3 (119861072).
(9) Deamino-NAD+ => NAD+. ATP + Deamino-NAD+ + L-Glutamine + H2O <=> AMP + Diphosphate + NAD+ + L-Glutamate (R00257, EC 6.3.5.1). Catalysed by NAD+ synthase (glutamine-hydrolysing): NADSYN1 (119857196).

Ubiquinone biosynthesis, eukaryotes, 4-hydroxybenzoate + polyprenyl-PP => ubiquinone (module M00128, complete in this genome):
(1) 4-Hydroxybenzoate + all-trans-Polyprenyl diphosphate => 4-Hydroxy-3-polyprenylbenzoate. all-trans-Polyprenyl diphosphate + 4-Hydroxybenzoate <=> 4-Hydroxy-3-polyprenylbenzoate + Diphosphate (R05000, EC 2.5.1.39). Catalysed by 4-hydroxybenzoate polyprenyltransferase: COQ2 (119854518).
(2) 4-Hydroxy-3-polyprenylbenzoate => 3,4-Dihydroxy-5-polyprenylbenzoate. 4-Hydroxy-3-polyprenylbenzoate + 2 Reduced [2Fe-2S] ferredoxin + Oxygen + 2 H+ <=> 3,4-Dihydroxy-5-polyprenylbenzoate + 2 Oxidized [2Fe-2S] ferredoxin + H2O (R08770, EC 1.14.15.45). Catalysed by 4-hydroxy-3-polyprenylbenzoate 5-hydroxylase / 2-methoxy-6-polyprenylphenol 4-hydroxylase: COQ6 (119857459).
(3) 3,4-Dihydroxy-5-polyprenylbenzoate => 3-Methoxy-4-hydroxy-5-polyprenylbenzoate. 3,4-Dihydroxy-5-polyprenylbenzoate + S-Adenosyl-L-methionine <=> 3-Methoxy-4-hydroxy-5-polyprenylbenzoate + S-Adenosyl-L-homocysteine (R08771, EC 2.1.1.114). Catalysed by polyprenyldihydroxybenzoate methyltransferase / 3-demethylubiquinol 3-O-methyltransferase: COQ3 (119853854).
(4) 3-Methoxy-4-hydroxy-5-polyprenylbenzoate => 2-Polyprenyl-6-methoxyphenol. 3-Methoxy-4-hydroxy-5-polyprenylbenzoate <=> 2-Polyprenyl-6-methoxyphenol + CO2 (R08772, EC 4.1.1.130). Catalysed by 4-hydroxy-3-methoxy-5-polyprenylbenzoate decarboxylase: COQ4 (119844069).
(5) 2-Polyprenyl-6-methoxyphenol => 2-Methoxy-6-all-trans-polyprenyl-1,4-benzoquinol. 2-Polyprenyl-6-methoxyphenol + 2 Reduced [2Fe-2S] ferredoxin + Oxygen + 2 H+ <=> 2-Methoxy-6-all-trans-polyprenyl-1,4-benzoquinol + 2 Oxidized [2Fe-2S] ferredoxin + H2O (R13426, EC 1.14.15.46). Catalysed by 4-hydroxy-3-polyprenylbenzoate 5-hydroxylase / 2-methoxy-6-polyprenylphenol 4-hydroxylase: COQ6.
(6) 2-Methoxy-6-all-trans-polyprenyl-1,4-benzoquinol => 5-Methoxy-2-methyl-3-(all-trans-polyprenyl)benzene-1,4-diol. S-Adenosyl-L-methionine + 2-Methoxy-6-all-trans-polyprenyl-1,4-benzoquinol <=> S-Adenosyl-L-homocysteine + 5-Methoxy-2-methyl-3-(all-trans-polyprenyl)benzene-1,4-diol (R09737, EC 2.1.1.201). Catalysed by 2-methoxy-6-polyprenyl-1,4-benzoquinol methylase: COQ5 (119843683).
(7) 5-Methoxy-2-methyl-3-(all-trans-polyprenyl)benzene-1,4-diol => 2-Polyprenyl-3-methyl-6-methoxy-1,4-benzoquinone. Reaction R13456. No gene is listed for this step.
(8) 2-Polyprenyl-3-methyl-6-methoxy-1,4-benzoquinone => 2-Polyprenyl-3-methyl-5-hydroxy-6-methoxy-1,4-benzoquinone. 2-Polyprenyl-3-methyl-6-methoxy-1,4-benzoquinone + NADH + Oxygen <=> 2-Polyprenyl-3-methyl-5-hydroxy-6-methoxy-1,4-benzoquinone + NAD+ + H2O (R13408, EC 1.14.13.253). Catalysed by 3-demethoxyubiquinone 3-hydroxylase (NADH): COQ7 (119863087).
(9) 2-Polyprenyl-3-methyl-5-hydroxy-6-methoxy-1,4-benzoquinone => Ubiquinone. 2-Polyprenyl-3-methyl-5-hydroxy-6-methoxy-1,4-benzoquinone + S-Adenosyl-L-methionine <=> Ubiquinone + S-Adenosyl-L-homocysteine (R08781, EC 2.1.1.64). Catalysed by polyprenyldihydroxybenzoate methyltransferase / 3-demethylubiquinol 3-O-methyltransferase: COQ3.

Ascorbate biosynthesis, animals, glucose-1P => ascorbate (module M00129, complete in this genome):
(1) D-Glucose 1-phosphate => UDP-glucose. UTP + D-Glucose 1-phosphate <=> Diphosphate + UDP-glucose (R00289, EC 2.7.7.9). Catalysed by UTP--glucose-1-phosphate uridylyltransferase: UGP2 (119852700).
(2) UDP-glucose => UDP-glucuronate. UDP-glucose + H2O + 2 NAD+ <=> UDP-glucuronate + 2 NADH + 2 H+ (R00286, EC 1.1.1.22). Catalysed by UDPglucose 6-dehydrogenase: UGDH (119855003).
(3) UDP-glucuronate => beta-D-Glucuronoside. UDP-glucuronate + ROH <=> UDP + beta-D-Glucuronoside (R01383, EC 2.4.1.17). Catalysed by glucuronosyltransferase: 119855035, 119863748, 122460110.
(4) beta-D-Glucuronoside => D-Glucuronate. H2O + beta-D-Glucuronoside <=> D-Glucuronate + Alcohol (R01478, EC 3.2.1.31). Catalysed by beta-glucuronidase: GUSB (119844449).
(5) D-Glucuronate => L-Gulonate. L-Gulonate + NADP+ <=> D-Glucuronate + NADPH + H+ (R01481, EC 1.1.1.2). Catalysed by alcohol dehydrogenase (NADP+): AKR1A1 (119859971).
(6) L-Gulonate => L-Gulono-1,4-lactone. L-Gulono-1,4-lactone + H2O <=> L-Gulonate (R02933, EC 3.1.1.17). Catalysed by gluconolactonase: RGN (119859877), 119862421.
(7) L-Gulono-1,4-lactone => Ascorbate. L-Gulono-1,4-lactone + Oxygen <=> L-xylo-Hexulonolactone + Hydrogen peroxide (R03184, EC 1.1.3.8). Catalysed by L-gulonolactone oxidase: 119852598. Then: Ascorbate <=> L-xylo-Hexulonolactone (R00647). Non-enzymatic. Alternatively: L-Gulono-1,4-lactone + Oxygen <=> Ascorbate + Hydrogen peroxide (R10053, EC 1.1.3.8). Catalysed by L-gulonolactone oxidase: 119852598.

Adenine ribonucleotide biosynthesis, IMP => ADP,ATP (module M00049, complete in this genome):
(1) IMP => N6-(1,2-Dicarboxyethyl)-AMP. GTP + IMP + L-Aspartate <=> GDP + Orthophosphate + N6-(1,2-Dicarboxyethyl)-AMP (R01135, EC 6.3.4.4). Catalysed by adenylosuccinate synthase: ADSS2 (119852864), ADSS1 (119856823), 119859361.
(2) N6-(1,2-Dicarboxyethyl)-AMP => AMP. N6-(1,2-Dicarboxyethyl)-AMP <=> Fumarate + AMP (R01083, EC 4.3.2.2). Catalysed by adenylosuccinate lyase: ADSL (119852181).
(3) AMP => ADP. ATP + AMP <=> 2 ADP (R00127, EC 2.7.4.3). Catalysed by adenylate kinase: AK8 (119844308), AK1 (119844406), AK2 (119845467), 119846017, AK7 (119856646), 119859382, AK5 (119859651), AK4 (119860617); adenylate kinase: AK6 (119855431); adenylate/nucleoside-diphosphate kinase: AK9 (119852635). Alternatively: Nucleoside triphosphate + AMP <=> NDP + ADP (R00333, EC 2.7.4.10). Catalysed by nucleoside-triphosphate--adenylate kinase: AK3 (119855509).
(4) ADP => ATP. ATP + NDP <=> ADP + Nucleoside triphosphate (R00331, EC 2.7.4.6). Catalysed by nucleoside-diphosphate kinase: 119842713, 119842715, NME7 (119847396), NME6 (119860252), NME4 (119862510), NME3 (119862970); adenylate/nucleoside-diphosphate kinase: AK9.

Pyrimidine ribonucleotide biosynthesis, UMP => UDP/UTP,CDP/CTP (module M00052, complete in this genome):
(1) UMP <=> UDP. ATP + UMP <=> ADP + UDP (R00158, EC 2.7.4.14). Catalysed by UMP-CMP kinase: CMPK1 (119860486); UMP-CMP kinase 2, mitochondrial: CMPK2 (119853850).
(2) UDP <=> UTP. ATP + UDP <=> ADP + UTP (R00156, EC 2.7.4.6). Catalysed by nucleoside-diphosphate kinase: 119842713, 119842715, NME7, NME6, NME4, NME3; adenylate/nucleoside-diphosphate kinase: AK9.
(3) UTP => CTP. ATP + UTP + Ammonia <=> ADP + Orthophosphate + CTP (R00571, EC 6.3.4.2). Catalysed by CTP synthase: CTPS1 (119845293), CTPS2 (119850805). Alternatively: ATP + UTP + L-Glutamine + H2O <=> ADP + Orthophosphate + CTP + L-Glutamate (R00573, EC 6.3.4.2). Catalysed by CTP synthase: CTPS1, CTPS2.
(4) CTP <=> CDP. ATP + CDP <=> ADP + CTP (R00570, EC 2.7.4.6). Catalysed by nucleoside-diphosphate kinase: 119842713, 119842715, NME7, NME6, NME4, NME3; adenylate/nucleoside-diphosphate kinase: AK9.

C1-unit interconversion, eukaryotes (module M00141, complete in this genome):
(1) Tetrahydrofolate => 5,10-Methylenetetrahydrofolate. 5,10-Methylenetetrahydrofolate + Glycine + H2O <=> Tetrahydrofolate + L-Serine (R00945, EC 2.1.2.1). Catalysed by glycine hydroxymethyltransferase: SHMT2 (119845831), SHMT1 (119862370).
(2) 5,10-Methylenetetrahydrofolate <=> 5,10-Methenyltetrahydrofolate. 5,10-Methylenetetrahydrofolate + NADP+ <=> 5,10-Methenyltetrahydrofolate + NADPH (R01220, EC 1.5.1.5). Catalysed by methylenetetrahydrofolate dehydrogenase (NADP+) / methenyltetrahydrofolate cyclohydrolase / formyltetrahydrofolate synthetase: MTHFD1 (119857075). Alternatively: 5,10-Methylenetetrahydrofolate + NAD+ <=> 5,10-Methenyltetrahydrofolate + NADH (R01218, EC 1.5.1.15). Catalysed by methylenetetrahydrofolate dehydrogenase(NAD+) / 5,10-methenyltetrahydrofolate cyclohydrolase: MTHFD2 (119848608), MTHFD2L (119854963).
(3) 5,10-Methenyltetrahydrofolate <=> 10-Formyltetrahydrofolate. 5,10-Methenyltetrahydrofolate + H2O <=> 10-Formyltetrahydrofolate + H+ (R01655, EC 3.5.4.9). Catalysed by methylenetetrahydrofolate dehydrogenase (NADP+) / methenyltetrahydrofolate cyclohydrolase / formyltetrahydrofolate synthetase: MTHFD1; methylenetetrahydrofolate dehydrogenase(NAD+) / 5,10-methenyltetrahydrofolate cyclohydrolase: MTHFD2, MTHFD2L.
(4) 10-Formyltetrahydrofolate => Tetrahydrofolate. Tetrahydrofolate + Formate + ATP <=> ADP + Orthophosphate + 10-Formyltetrahydrofolate (R00943, EC 6.3.4.3). Catalysed by methylenetetrahydrofolate dehydrogenase (NADP+) / methenyltetrahydrofolate cyclohydrolase / formyltetrahydrofolate synthetase: MTHFD1; monofunctional C1-tetrahydrofolate synthase, mitochondrial: MTHFD1L (119852794).

Coenzyme A biosynthesis, pantothenate => CoA (module M00120, complete in this genome):
(1) Pantothenate => D-4'-Phosphopantothenate. ATP + Pantothenate <=> ADP + D-4'-Phosphopantothenate (R03018, EC 2.7.1.33). Catalysed by type II pantothenate kinase: PANK2 (119854310), PANK1 (119859456), PANK3 (119859809).
(2) D-4'-Phosphopantothenate => (R)-4'-Phosphopantothenoyl-L-cysteine. ATP + D-4'-Phosphopantothenate + L-Cysteine <=> AMP + Diphosphate + (R)-4'-Phosphopantothenoyl-L-cysteine (R04230, EC 6.3.2.51). Catalysed by phosphopantothenate---cysteine ligase (ATP): PPCS (119845030).
(3) (R)-4'-Phosphopantothenoyl-L-cysteine => Pantetheine 4'-phosphate. (R)-4'-Phosphopantothenoyl-L-cysteine <=> Pantetheine 4'-phosphate + CO2 (R03269, EC 4.1.1.36). Catalysed by phosphopantothenoylcysteine decarboxylase: PPCDC (119862110).
(4) Pantetheine 4'-phosphate => Dephospho-CoA. ATP + Pantetheine 4'-phosphate <=> Diphosphate + Dephospho-CoA (R03035, EC 2.7.7.3). Catalysed by phosphopantetheine adenylyltransferase / dephospho-CoA kinase: COASY (119849094).
(5) Dephospho-CoA => CoA. ATP + Dephospho-CoA <=> ADP + CoA (R00130, EC 2.7.1.24). Catalysed by phosphopantetheine adenylyltransferase / dephospho-CoA kinase: COASY.

Molybdenum cofactor biosynthesis, GTP => molybdenum cofactor (module M00880, complete in this genome):
(1) GTP => (8S)-3',8-Cyclo-7,8-dihydroguanosine 5'-triphosphate. GTP + S-Adenosyl-L-methionine + Reduced acceptor <=> (8S)-3',8-Cyclo-7,8-dihydroguanosine 5'-triphosphate + 5'-Deoxyadenosine + L-Methionine + Acceptor (R09394, EC 4.1.99.22). Catalysed by GTP 3',8-cyclase / cyclic pyranopterin monophosphate synthase: MOCS1 (119852745).
(2) (8S)-3',8-Cyclo-7,8-dihydroguanosine 5'-triphosphate => Precursor Z. (8S)-3',8-Cyclo-7,8-dihydroguanosine 5'-triphosphate + H2O <=> Precursor Z + Diphosphate (R11372, EC 4.6.1.17). Catalysed by GTP 3',8-cyclase / cyclic pyranopterin monophosphate synthase: MOCS1.
(3) Precursor Z => Molybdopterin. Precursor Z + 2 Thiocarboxy-[sulfur-carrier protein] <=> Molybdopterin + 2 Sulfur-carrier protein (R09395, EC 2.8.1.12). Catalysed by molybdopterin synthase catalytic subunit: 119856337.
(4) Molybdopterin => Adenylated molybdopterin. ATP + Molybdopterin <=> Diphosphate + Adenylated molybdopterin (R09726, EC 2.7.7.75). Catalysed by gephyrin: GPHN (119856655).
(5) Adenylated molybdopterin => Molybdoenzyme molybdenum cofactor. Adenylated molybdopterin + Molybdate <=> Molybdoenzyme molybdenum cofactor + AMP + H2O (R09735, EC 2.10.1.1). Catalysed by gephyrin: GPHN.

Lipoic acid biosynthesis, animals and bacteria, octanoyl-ACP => dihydrolipoyl-H => dihydrolipoyl-E2 (module M00883, complete in this genome):
(1) Octanoyl-[acp] => [Glycine cleavage system H]-N6-octanoyl-L-lysine. Octanoyl-[acp] + Glycine cleavage system H <=> [Glycine cleavage system H]-N6-octanoyl-L-lysine + Acyl-carrier protein (R12428, EC 2.3.1.181). Catalysed by lipoyl(octanoyl) transferase 2: LIPT2 (119849780).
(2) [Glycine cleavage system H]-N6-octanoyl-L-lysine => Dihydrolipoylprotein. [Glycine cleavage system H]-N6-octanoyl-L-lysine + [Fe-S] cluster scaffold protein carrying a [4Fe-4S]2+ cluster + 2 S-Adenosyl-L-methionine + 2 Reduced [2Fe-2S] ferredoxin + 8 H+ <=> Dihydrolipoylprotein + [Fe-S] cluster scaffold protein + 2 Hydrogen sulfide + 4 Fe2+ + 2 L-Methionine + 2 5'-Deoxyadenosine + 2 Oxidized [2Fe-2S] ferredoxin (R12424, EC 2.8.1.8). Catalysed by lipoyl synthase: LIAS (119854580).
(3) Dihydrolipoylprotein => Enzyme N6-(dihydrolipoyl)lysine. Dihydrolipoylprotein + Lipoyl-carrier protein E2 <=> Glycine cleavage system H + Enzyme N6-(dihydrolipoyl)lysine (R12432, EC 2.3.1.204). Catalysed by lipoyltransferase 1: LIPT1 (119853580).

Glutathione biosynthesis, glutamate => glutathione (module M00118, complete in this genome):
(1) L-Glutamate => gamma-L-Glutamyl-L-cysteine. ATP + L-Glutamate + L-Cysteine <=> ADP + Orthophosphate + gamma-L-Glutamyl-L-cysteine (R00894, EC 6.3.2.2). Catalysed by glutamate---cysteine ligase catalytic subunit: GCLC (119852496); glutamate---cysteine ligase regulatory subunit: GCLM (119860391).
(2) gamma-L-Glutamyl-L-cysteine => Glutathione. ATP + gamma-L-Glutamyl-L-cysteine + Glycine <=> ADP + Orthophosphate + Glutathione (R00497, EC 6.3.2.3). Catalysed by glutathione synthase: GSS (119841901).

Heme biosynthesis, plants and bacteria, glutamate => heme (module M00121, partly present):
(1) L-Glutamate => L-Glutamyl-tRNA(Glu). tRNA(Glu) + L-Glutamate + ATP <=> L-Glutamyl-tRNA(Glu) + Diphosphate + AMP (R05578, EC 6.1.1.17). Catalysed by bifunctional glutamyl/prolyl-tRNA synthetase: EPRS1 (119852701).
(2) L-Glutamyl-tRNA(Glu) => (S)-4-Amino-5-oxopentanoate. Reaction R04109. No gene is listed for this step.
(3) (S)-4-Amino-5-oxopentanoate => 5-Aminolevulinate. Reaction R02272. No gene is listed for this step.
(4) 5-Aminolevulinate => Porphobilinogen. 2 5-Aminolevulinate <=> Porphobilinogen + 2 H2O (R00036, EC 4.2.1.24). Catalysed by porphobilinogen synthase: ALAD (119844399).
(5) Porphobilinogen => Hydroxymethylbilane. Reaction R00084. No gene is listed for this step.
(6) Hydroxymethylbilane => Uroporphyrinogen III. Hydroxymethylbilane <=> Uroporphyrinogen III + H2O (R03165, EC 4.2.1.75). Catalysed by uroporphyrinogen-III synthase: UROS (119859198).
(7) Uroporphyrinogen III => Coproporphyrinogen III. Uroporphyrinogen III <=> Coproporphyrinogen III + 4 CO2 (R03197, EC 4.1.1.37). Catalysed by uroporphyrinogen decarboxylase: UROD (119860232).
(8) Coproporphyrinogen III => Protoporphyrinogen IX. Coproporphyrinogen III + Oxygen <=> Protoporphyrinogen IX + 2 CO2 + 2 H2O (R03220, EC 1.3.3.3). Catalysed by coproporphyrinogen III oxidase: CPOX (119856088).
(9) Protoporphyrinogen IX => Protoporphyrin. Protoporphyrinogen IX + 3 Oxygen <=> Protoporphyrin + 3 Hydrogen peroxide (R03222, EC 1.3.3.4). Catalysed by protoporphyrinogen/coproporphyrinogen III oxidase: PPOX (119847687).
(10) Protoporphyrin => Heme. Protoporphyrin + Fe2+ <=> Heme + 2 H+ (R00310, EC 4.98.1.1). Catalysed by protoporphyrin/coproporphyrin ferrochelatase: FECH (119855687).

NAD biosynthesis, aspartate => quinolinate => NAD (module M00115, partly present):
(1) L-Aspartate => Iminoaspartate. L-Aspartate + NAD+ <=> Iminoaspartate + NADH + H+ (R07410, EC 1.4.1.21). Catalysed by aspartate dehydrogenase: ASPDH (119847192). Alternatively: L-Aspartate + NADP+ <=> Iminoaspartate + NADPH + H+ (R07407, EC 1.4.1.21). Catalysed by aspartate dehydrogenase: ASPDH.
(2) Iminoaspartate => Quinolinate. Reaction R04292. No gene is listed for this step.
(3) Quinolinate => Nicotinate D-ribonucleotide. Reaction R03348 (QPRT), as in step 7 of module M00912.
(4) Nicotinate D-ribonucleotide => Deamino-NAD+. Reaction R03005 (NMNAT1, NMNAT2, NMNAT3), as in step 8 of module M00912.
(5) Deamino-NAD+ => NAD+. Reaction R00257 (NADSYN1), as in step 9 of module M00912.

Heme biosynthesis, bacteria, glutamyl-tRNA => coproporphyrin III => heme (module M00926, partly present):
(1) L-Glutamyl-tRNA(Glu) => (S)-4-Amino-5-oxopentanoate. Reaction R04109. No gene is listed for this step.
(2) (S)-4-Amino-5-oxopentanoate => 5-Aminolevulinate. Reaction R02272. No gene is listed for this step.
(3) 5-Aminolevulinate => Porphobilinogen. Reaction R00036 (ALAD), as in step 4 of module M00121.
(4) Porphobilinogen => Hydroxymethylbilane. Reaction R00084. No gene is listed for this step.
(5) Hydroxymethylbilane => Uroporphyrinogen III. Reaction R03165 (UROS), as in step 6 of module M00121.
(6) Uroporphyrinogen III => Coproporphyrinogen III. Reaction R03197 (UROD), as in step 7 of module M00121.
(7) Coproporphyrinogen III => Coproporphyrin III. Coproporphyrinogen III + 3 Oxygen <=> Coproporphyrin III + 3 Hydrogen peroxide (R04178, EC 1.3.3.15). Catalysed by protoporphyrinogen/coproporphyrinogen III oxidase: PPOX.
(8) Coproporphyrin III => Fe-coproporphyrin III. Fe-coproporphyrin III + 2 H+ <=> Coproporphyrin III + Fe2+ (R11329, EC 4.99.1.9). Catalysed by protoporphyrin/coproporphyrin ferrochelatase: FECH.
(9) Fe-coproporphyrin III => Heme. Reaction R11522. No gene is listed for this step.

Lipoic acid biosynthesis, plants and bacteria, octanoyl-ACP => dihydrolipoyl-E2/H (module M00881, partly present):
(1) Octanoyl-[acp] => [Lipoyl-carrier protein E2]-N6-octanoyl-L-lysine. Octanoyl-[acp] + Lipoyl-carrier protein E2 <=> [Lipoyl-carrier protein E2]-N6-octanoyl-L-lysine + Acyl-carrier protein (R12427, EC 2.3.1.181). Catalysed by lipoyltransferase 1: LIPT1.
(2) [Lipoyl-carrier protein E2]-N6-octanoyl-L-lysine => Enzyme N6-(dihydrolipoyl)lysine. [Lipoyl-carrier protein E2]-N6-octanoyl-L-lysine + [Fe-S] cluster scaffold protein carrying a [4Fe-4S]2+ cluster + 2 S-Adenosyl-L-methionine + 2 Reduced [2Fe-2S] ferredoxin + 8 H+ <=> Enzyme N6-(dihydrolipoyl)lysine + [Fe-S] cluster scaffold protein + 2 Hydrogen sulfide + 4 Fe2+ + 2 L-Methionine + 2 5'-Deoxyadenosine + 2 Oxidized [2Fe-2S] ferredoxin (R12423, EC 2.8.1.8). Catalysed by lipoyl synthase: LIAS.
(3) From the substrate of step 1: Octanoyl-[acp] => [Glycine cleavage system H]-N6-octanoyl-L-lysine. Reaction R12428 (LIPT2), as in step 1 of module M00883.
(4) [Glycine cleavage system H]-N6-octanoyl-L-lysine => Dihydrolipoylprotein. Reaction R12424 (LIAS), as in step 2 of module M00883.

Further reactions:
* Malonyl-[acp] methyl ester => 3-Ketoglutaryl-[acp] methyl ester. Malonyl-[acp] methyl ester + Malonyl-[acyl-carrier protein] <=> 3-Ketoglutaryl-[acp] methyl ester + CO2 + Acyl-carrier protein (R10115, EC 2.3.1.179). Catalysed by 3-oxoacyl-[acyl-carrier-protein] synthase II: OXSM (119850878).
* Glutaryl-[acp] methyl ester => 3-Ketopimeloyl-[acp] methyl ester. Glutaryl-[acp] methyl ester + Malonyl-[acyl-carrier protein] <=> 3-Ketopimeloyl-[acp] methyl ester + CO2 + Acyl-carrier protein (R10119, EC 2.3.1.179). Catalysed by 3-oxoacyl-[acyl-carrier-protein] synthase II: OXSM.
* Riboflavin => FMN. ATP + Riboflavin <=> ADP + FMN (R00549, EC 2.7.1.26). Catalysed by riboflavin kinase: RFK (119855545).
* FMN => FAD. ATP + FMN <=> Diphosphate + FAD (R00161, EC 2.7.7.2). Catalysed by FAD synthetase: FLAD1 (119847938).
* 5-Methoxy-2-methyl-3-(all-trans-polyprenyl)benzene-1,4-diol => 3-Demethylubiquinol. 5-Methoxy-2-methyl-3-(all-trans-polyprenyl)benzene-1,4-diol + Reduced acceptor + Oxygen <=> 3-Demethylubiquinol + Acceptor + H2O (R12067, EC 1.14.99.60). Catalysed by 3-demethoxyubiquinol 3-hydroxylase: COQ7.
* Cob(II)yrinate a,c diamide => Adenosyl cobyrinate a,c diamide. 2 ATP + 2 Cob(II)yrinate a,c diamide + [Reduced NADPH---hemoprotein reductase] <=> 2 Triphosphate + 2 Adenosyl cobyrinate a,c diamide + [Oxidized NADPH---hemoprotein reductase] (R12184, EC 2.5.1.17). Catalysed by cob(I)alamin adenosyltransferase: MMAB (119843967).
* D-Fructose 6-phosphate => D-Mannose 6-phosphate. D-Mannose 6-phosphate <=> D-Fructose 6-phosphate (R00772, EC 5.3.1.8). Catalysed by mannose-6-phosphate isomerase: MPI (119862105).
* D-Mannose 6-phosphate <=> D-Mannose 1-phosphate (R01818, EC 5.4.2.8). Catalysed by phosphomannomutase: PMM1 (119846191), PMM2 (119862767).
* D-Mannose 1-phosphate => GDP-mannose. GTP + D-Mannose 1-phosphate <=> Diphosphate + GDP-mannose (R00885, EC 2.7.7.13). Catalysed by mannose-1-phosphate guanylyltransferase: GMPPB (119858246), GMPPA (119863703).
* Glycine => 5-Aminolevulinate. Succinyl-CoA + Glycine <=> 5-Aminolevulinate + CoA + CO2 (R00830, EC 2.3.1.37). Catalysed by 5-aminolevulinate synthase: ALAS2 (119846979), ALAS1 (119858640).
* Dihydropteroate => Dihydrofolate. ATP + Dihydropteroate + L-Glutamate <=> ADP + Orthophosphate + Dihydrofolate (R02237, EC 6.3.2.17). Catalysed by folylpolyglutamate synthase: FPGS (119844010).
* Dihydrofolate <=> Tetrahydrofolate. Tetrahydrofolate + NAD+ <=> Dihydrofolate + NADH + H+ (R00936, EC 1.5.1.3). Catalysed by dihydrofolate reductase: DHFR (119856396).
* Dihydrofolate <=> Tetrahydrofolate. Tetrahydrofolate + NADP+ <=> Dihydrofolate + NADPH + H+ (R00939, EC 1.5.1.3). Catalysed by dihydrofolate reductase: DHFR.
* 2-Oxo-3-hydroxy-4-phosphobutanoate <=> O-Phospho-4-hydroxy-L-threonine. O-Phospho-4-hydroxy-L-threonine + 2-Oxoglutarate <=> 2-Oxo-3-hydroxy-4-phosphobutanoate + L-Glutamate (R05085, EC 2.6.1.52). Catalysed by phosphoserine aminotransferase: PSAT1 (119856238).
* Pyridoxine phosphate => Pyridoxal phosphate. Pyridoxine phosphate + Oxygen <=> Hydrogen peroxide + Pyridoxal phosphate (R00278, EC 1.4.3.5). Catalysed by pyridoxamine 5'-phosphate oxidase: PNPO (119849161).
* Thiamin monophosphate => Thiamine. Thiamin monophosphate + H2O <=> Thiamine + Orthophosphate (R02135, EC 3.1.3.1). Catalysed by alkaline phosphatase: ALPL (119845116), 119861298, 119861309.
* Thiamine => Thiamin diphosphate. ATP + Thiamine <=> AMP + Thiamin diphosphate (R00619, EC 2.7.6.2). Catalysed by thiamine pyrophosphokinase: TPK1 (119850982).
* (S)-Dihydroorotate => Orotate. (S)-Dihydroorotate + Quinone <=> Orotate + Hydroquinone (R01868, EC 1.3.5.2). Catalysed by dihydroorotate dehydrogenase: DHODH (119841142).
* Orotate + 5-Phospho-alpha-D-ribose 1-diphosphate => Orotidine 5'-phosphate. Orotidine 5'-phosphate + Diphosphate <=> Orotate + 5-Phospho-alpha-D-ribose 1-diphosphate (R01870, EC 2.4.2.10). Catalysed by uridine monophosphate synthetase: UMPS (119863768).
* Orotidine 5'-phosphate => UMP. Orotidine 5'-phosphate <=> UMP + CO2 (R00965, EC 4.1.1.23). Catalysed by uridine monophosphate synthetase: UMPS.
* L-Valine <=> 3-Methyl-2-oxobutanoic acid. L-Valine + 2-Oxoglutarate <=> 3-Methyl-2-oxobutanoic acid + L-Glutamate (R01214, EC 2.6.1.42). Catalysed by branched-chain amino acid aminotransferase: BCAT2 (119847141), BCAT1 (119855961).
* 3-Aminopropanal => beta-Alanine. 3-Aminopropanal + NAD+ + H2O <=> beta-Alanine + NADH + H+ (R00904, EC 1.2.1.3). Catalysed by aldehyde dehydrogenase (NAD+): ALDH2 (119843761), ALDH3A2 (119844509), ALDH16A1 (119847241).
* 7,8-Dihydroneopterin 3'-triphosphate => 7,8-Dihydroneopterin. 7,8-Dihydroneopterin 3'-triphosphate + 3 H2O <=> 7,8-Dihydroneopterin + 3 Orthophosphate (R04620, EC 3.1.3.1). Catalysed by alkaline phosphatase: ALPL, 119861298, 119861309.
* Phylloquinol => Vitamin K1 epoxide. Gla protein + Vitamin K1 epoxide + H2O <=> Gla protein precursor + Phylloquinol + CO2 + Oxygen (R05144, EC 4.1.1.90). Catalysed by vitamin K-dependent gamma-carboxylase: GGCX (119848794).
* Vitamin K1 epoxide => Phylloquinone. Phylloquinone + Oxidized dithiothreitol + H2O <=> Vitamin K1 epoxide + Dithiothreitol (R03511, EC 1.17.4.4). Catalysed by vitamin-K-epoxide reductase (warfarin-sensitive): VKORC1L1 (119844451), 119857009.
* Heme => Heme O. Heme + H2O + trans,trans-Farnesyl diphosphate <=> Heme O + Diphosphate (R07411, EC 2.5.1.141). Catalysed by heme o synthase: 119843103.
* Heme O => Heme A. Heme O + H2O + 2 Acceptor <=> Heme A + 2 Reduced acceptor (R07412, EC 1.17.99.9). Catalysed by heme a synthase: COX15 (119858695).
* GTP => 7,8-Dihydroneopterin 3'-triphosphate. GTP + H2O <=> 7,8-Dihydroneopterin 3'-triphosphate + Formate (R00424, EC 3.5.4.16). Catalysed by GTP cyclohydrolase IA: 119852999, GCH1 (119857191).
* 7,8-Dihydroneopterin 3'-triphosphate => 6-Pyruvoyltetrahydropterin. 7,8-Dihydroneopterin 3'-triphosphate <=> 6-Pyruvoyltetrahydropterin + Triphosphate (R04286, EC 4.2.3.12). Catalysed by 6-pyruvoyltetrahydropterin/6-carboxytetrahydropterin synthase: PTS (119846838).
* 6-Pyruvoyltetrahydropterin => Tetrahydrobiopterin. Tetrahydrobiopterin + 2 NADP+ <=> 6-Pyruvoyltetrahydropterin + 2 NADPH + 2 H+ (R08208, EC 1.1.1.153). Catalysed by sepiapterin reductase: SPR (119855109), 119857258.
* Menaquinol => 2,3-Epoxymenaquinone. 2,3-Epoxymenaquinone + Gla protein + H2O <=> Menaquinol + Gla protein precursor + CO2 + Oxygen (R09991, EC 4.1.1.90). Catalysed by vitamin K-dependent gamma-carboxylase: GGCX.
* 2,3-Epoxymenaquinone => Menaquinone. 2,3-Epoxymenaquinone + Dithiothreitol <=> Menaquinone + Oxidized dithiothreitol + H2O (R09992, EC 1.17.4.4). Catalysed by vitamin-K-epoxide reductase (warfarin-sensitive): VKORC1L1, 119857009.
* NAD+ => NADP+. ATP + NAD+ <=> ADP + NADP+ (R00104, EC 2.7.1.23). Catalysed by NAD+ kinase: NADK (119845197), NADK2 (119855799).
* Dihydrofolate <=> Folate. Dihydrofolate + NAD+ <=> Folate + NADH + H+ (R02235, EC 1.5.1.3). Catalysed by dihydrofolate reductase: DHFR.
* Folate => Tetrahydrofolate. Tetrahydrofolate + 2 NAD+ <=> Folate + 2 NADH + 2 H+ (R00937, EC 1.5.1.3). Catalysed by dihydrofolate reductase: DHFR.
* Tetrahydrofolate <=> THF-L-glutamate. ATP + Tetrahydrofolate + L-Glutamate <=> ADP + Orthophosphate + THF-L-glutamate (R00942, EC 6.3.2.17). Catalysed by folylpolyglutamate synthase: FPGS.
* Folate => Tetrahydrofolate. Tetrahydrofolate + 2 NADP+ <=> Folate + 2 NADPH + 2 H+ (R00940, EC 1.5.1.3). Catalysed by dihydrofolate reductase: DHFR.
* Dihydrofolate <=> Folate. Dihydrofolate + NADP+ <=> Folate + NADPH + H+ (R02236, EC 1.5.1.3). Catalysed by dihydrofolate reductase: DHFR.
* Enzyme N6-(dihydrolipoyl)lysine <=> Enzyme N6-(lipoyl)lysine. Enzyme N6-(dihydrolipoyl)lysine + NAD+ <=> Enzyme N6-(lipoyl)lysine + NADH + H+ (R07618, EC 1.8.1.4). Catalysed by dihydrolipoyl dehydrogenase: DLD (119850197).
* beta-Carotene => Retinal. beta-Carotene + Oxygen <=> 2 Retinal (R00032, EC 1.13.11.63). Catalysed by beta-carotene 15,15'-dioxygenase: BCO1 (119841081).
* Pyridoxal <=> Pyridoxal phosphate. Pyridoxal phosphate + H2O <=> Pyridoxal + Orthophosphate (R00173, EC 3.1.3.74). Catalysed by pyridoxal phosphatase: PDXP (122461291); pyridoxal phosphate phosphatase PHOSPHO2: PHOSPHO2 (119863596).
* Pyridoxal <=> Pyridoxal phosphate. ATP + Pyridoxal <=> ADP + Pyridoxal phosphate (R00174, EC 2.7.1.35). Catalysed by pyridoxine kinase: PDXK (119863245).
* L-Methionine => S-Adenosyl-L-methionine. Orthophosphate + Diphosphate + S-Adenosyl-L-methionine <=> ATP + L-Methionine + H2O (R00177, EC 2.5.1.6). Catalysed by S-adenosylmethionine synthetase: MAT2A (119848766), MAT1A (119859001), MAT2B (119860208).
* Nicotinate => Nicotinate D-ribonucleotide. Nicotinate D-ribonucleotide + Diphosphate + ADP + Orthophosphate <=> Nicotinate + 5-Phospho-alpha-D-ribose 1-diphosphate + ATP + H2O + H+ (R01724, EC 6.3.4.21). Catalysed by nicotinate phosphoribosyltransferase: NAPRT (119852243).
* Cob(I)alamin => Cobamide coenzyme. ATP + Cob(I)alamin <=> Triphosphate + Cobamide coenzyme (R01492, EC 2.5.1.17). Catalysed by cob(I)alamin adenosyltransferase: MMAB.
* Pyridoxine <=> Pyridoxine phosphate. ATP + Pyridoxine <=> ADP + Pyridoxine phosphate (R01909, EC 2.7.1.35). Catalysed by pyridoxine kinase: PDXK.
* Pyridoxine <=> Pyridoxine phosphate. Pyridoxine + Orthophosphate <=> Pyridoxine phosphate + H2O (R01911, EC 3.1.3.74). Catalysed by pyridoxal phosphatase: PDXP; pyridoxal phosphate phosphatase PHOSPHO2: PHOSPHO2.
* Retinol <=> Retinal. Retinol + NAD+ <=> Retinal + NADH + H+ (R02124, EC 1.1.1.105). Catalysed by 17beta-estradiol 17-dehydrogenase / all-trans-retinol dehydrogenase (NAD+) / 3alpha(17beta)-hydroxysteroid dehydrogenase (NAD+): HSD17B6 (119845913); all-trans-retinol dehydrogenase (NAD+): 119851473, 119852237.
* 3-(4-Hydroxyphenyl)pyruvate => Homogentisate. 3-(4-Hydroxyphenyl)pyruvate + Oxygen <=> Homogentisate + CO2 (R02521, EC 1.13.11.27). Catalysed by 4-hydroxyphenylpyruvate dioxygenase: HPD (119843735).
* L-Cysteine => [Enzyme]-S-sulfanylcysteine. [Enzyme]-cysteine + L-Cysteine <=> [Enzyme]-S-sulfanylcysteine + L-Alanine (R07460, EC 2.8.1.7). Catalysed by cysteine desulfurase: NFS1 (119841815).
* Retinol <=> Retinal. Retinol + NADP+ <=> Retinal + NADPH + H+ (R08379, EC 1.1.1.300). Catalysed by short-chain dehydrogenase/reductase 3: DHRS3 (119845196); retinol dehydrogenase 12: 119856625.
* 7,8-Dihydrobiopterin => Tetrahydrobiopterin. Tetrahydrobiopterin + NADP+ <=> 7,8-Dihydrobiopterin + NADPH + H+ (R11765, EC 1.5.1.3). Catalysed by dihydrofolate reductase: DHFR.
* THF-polyglutamate <=> THF-polyglutamate. ATP + THF-polyglutamate(n) + L-Glutamate <=> ADP + Orthophosphate + THF-polyglutamate(n+1) (R04241, EC 6.3.2.17). Catalysed by folylpolyglutamate synthase: FPGS.
* THF-polyglutamate => Tetrahydrofolate. THF-polyglutamate + (n-1) H2O <=> Tetrahydrofolate + (n-1) L-Glutamate (R04242, EC 3.4.19.9). Catalysed by gamma-glutamyl hydrolase: 119850627, GGH (119850728).

Modules complete in this genome:
* Ubiquinone biosynthesis, eukaryotes, 4-hydroxybenzoate + polyprenyl-PP => ubiquinone (M00128)
* Ascorbate biosynthesis, animals, glucose-1P => ascorbate (M00129)
* Adenine ribonucleotide biosynthesis, IMP => ADP,ATP (M00049)
* Pyrimidine ribonucleotide biosynthesis, UMP => UDP/UTP,CDP/CTP (M00052)
* C1-unit interconversion, eukaryotes (M00141)
* Glutathione biosynthesis, glutamate => glutathione (M00118)
* Coenzyme A biosynthesis, pantothenate => CoA (M00120)
* Tetrahydrobiopterin biosynthesis, GTP => BH4 (M00842)
* Lipoic acid biosynthesis, eukaryotes, octanoyl-ACP => dihydrolipoyl-H (M00882)
* Lipoic acid biosynthesis, animals and bacteria, octanoyl-ACP => dihydrolipoyl-H => dihydrolipoyl-E2 (M00883)
* Molybdenum cofactor biosynthesis, GTP => molybdenum cofactor (M00880)
* NAD biosynthesis, tryptophan => quinolinate => NAD (M00912)
